Glycerophospholipid metabolism in Enterococcus faecalis str C 19315 led 1b pp SCV (part 1 of 2)
Subsystem of AGORA2 Enterococcus faecalis str C 19315 led 1b pp SCV, a genome-scale metabolic model of Enterococcus faecalis str C 19315 led 1b pp SCV, version 2.01. It holds 155 reactions and 20 genes.

1. 14-methyl-hexa-decanoyl-ACP[acyl-carrier-protein] transferase (AIHPDCOATA), EC 2.3.1.180
   14-methyl-hexa-decanoyl-ACP + CoA <=> acyl carrier protein + fa12coa,Anteiso-C17:0 CoA Anteisoheptadecanoyl-CoA  (cytosol)
   Genes: Q9E_RS12315
   MetaNetX MNXR53361

2. 2-methylbutanoyl-CoA[acyl-carrier-protein] transferase (2MBCOATA), EC 2.3.1.180
   2-methylbutanoyl-CoA(4-) + acyl carrier protein <=> 2-methylbutanoyl-ACP,2-methylbutyryl-ACP + CoA  (cytosol)
   Genes: Q9E_RS12315
   MetaNetX MNXR53357

3. 12-methyl-tetra-decanoyl-ACP[acyl-carrier-protein] transferase (AIPDCOATA), EC 2.3.1.180
   12-methyl-tetra-decanoyl-ACP + CoA <=> acyl carrier protein + fa4coa,Anteiso-C15:0 CoA Anteisopentadecanoyl-CoA  (cytosol)
   Genes: Q9E_RS12315
   MetaNetX MNXR53360

4. 2-methylpropionyl-CoA[acyl-carrier-protein] transferase (IBCOATA), EC 2.3.1.180
   acyl carrier protein + isobutyryl-CoA(4-) <=> 2-methylpropionyl-ACP,isobutyryl-ACP + CoA  (cytosol)
   Genes: Q9E_RS12315
   MetaNetX MNXR53359

5. 14-methyl-pentadecanoyl-ACP[acyl-carrier-protein] transferase (IHDCOATA), EC 2.3.1.180
   14-methyl-pentadecanoyl-ACP + CoA <=> acyl carrier protein + fa6coa,Iso-C16:0 CoA Isohexadecanoyl-CoA  (cytosol)
   Genes: Q9E_RS12315
   MetaNetX MNXR53365

6. 15-methyl-hexa-decanoyl-ACP[acyl-carrier-protein] transferase (IHPDCOATA), EC 2.3.1.180
   15-methyl-hexa-decanoyl-ACP + CoA <=> acyl carrier protein + fa11coa, Iso-C17:0 CoA Isoheptadecanoyl-CoA  (cytosol)
   Genes: Q9E_RS12315
   MetaNetX MNXR53363

7. 13-methyl-tetra-decanoyl-ACP[acyl-carrier-protein] transferase (IPDCOATA), EC 2.3.1.180
   13-methyl-tetra-decanoyl-ACP + CoA <=> acyl carrier protein + fa3coa,Iso-C15:0 CoA Isopentadecanoyl-CoA  (cytosol)
   Genes: Q9E_RS12315
   MetaNetX MNXR53362

8. 12-methyl-tridecanoyl-ACP[acyl-carrier-protein] transferase (ITDCOATA), EC 2.3.1.180
   12-methyl-tridecanoyl-ACP + CoA <=> acyl carrier protein + fa1coa,Iso-C14:0 CoA Isotetradecanoyl-CoA  (cytosol)
   Genes: Q9E_RS12315
   MetaNetX MNXR53364

9. 3-methylbutanoyl-CoA[acyl-carrier-protein] transferase (IVCOATA), EC 2.3.1.180
   acyl carrier protein + Isovaleryl-CoA <=> 3-methylbutanoyl-ACP,isovaleryl-ACP + CoA  (cytosol)
   Genes: Q9E_RS12315
   MetaNetX MNXR53358

10. hexadecanoyl-ACP[acyl-carrier-protein] transferase (PMTCOATA), EC 2.3.1.180
   CoA + Palmitoyl-ACP (n-C16:0ACP) <=> acyl carrier protein + Palmitoyl-CoA (n-C16:0CoA)  (cytosol)
   Genes: Q9E_RS12315
   MetaNetX MNXR78083

11. stearyl-ACP[acyl-carrier-protein] transferase (STCOATA), EC 2.3.1.180
   CoA + Octadecanoyl-ACP (n-C18:0ACP) <=> acyl carrier protein + Stearoyl-CoA (n-C18:0CoA)  (cytosol)
   Genes: Q9E_RS12315
   MetaNetX MNXR53368

12. tetradecanoyl-ACP[acyl-carrier-protein] transferase (TDCOATA), EC 2.3.1.180
   CoA + Myristoyl-ACP (n-C14:0ACP) <=> acyl carrier protein + Tetradecanoyl-CoA (n-C14:0CoA)  (cytosol)
   Genes: Q9E_RS12315
   MetaNetX MNXR53366

13. myristoyl-1-acylglycerol-3-phosphate O-acyltransferase (ACOAAGPAT140), EC 2.3.1.51
   1-tetradecanoyl-sn-glycerol 3-phosphate + Tetradecanoyl-CoA (n-C14:0CoA) => CoA + 1,2-ditetradecanoyl-sn-glycerol 3-phosphate  (cytosol)
   Genes: Q9E_RS11680
   MetaNetX MNXR94333

14. CDP-diacylglycerol synthetase (n-C14:0) (DASYN140), EC 2.7.7.41
   CTP + H+ + 1,2-ditetradecanoyl-sn-glycerol 3-phosphate => CDP-1,2-ditetradecanoylglycerol + Diphosphate  (cytosol)
   Genes: Q9E_RS10630
   MetaNetX MNXR82152

15. Phosphatidylglycerol synthase (n-C14:0) (PGSA140), EC 2.7.8.5
   CDP-1,2-ditetradecanoylglycerol + Glycerol 3-phosphate => CMP + H+ + Phosphatidylglycerophosphate (ditetradecanoyl, n-C14:0)  (cytosol)
   Genes: Q9E_RS15485
   MetaNetX MNXR69693

16. stearoyl-1-acylglycerol-3-phosphate O-acyltransferase (ACOAAGPAT180), EC 2.3.1.51
   1-octadecanoyl-sn-glycerol 3-phosphate + Stearoyl-CoA (n-C18:0CoA) => CoA + 1,2-dioctadecanoyl-sn-glycerol 3-phosphate  (cytosol)
   Genes: Q9E_RS11680
   MetaNetX MNXR94334

17. CDP-diacylglycerol synthetase (n-C18:0) (DASYN180), EC 2.7.7.41
   CTP + H+ + 1,2-dioctadecanoyl-sn-glycerol 3-phosphate => CDP-1,2-dioctadecanoylglycerol + Diphosphate  (cytosol)
   Genes: Q9E_RS10630
   MetaNetX MNXR82154

18. Phosphatidylglycerol synthase (n-C18:0) (PGSA180), EC 2.7.8.5
   CDP-1,2-dioctadecanoylglycerol + Glycerol 3-phosphate => CMP + H+ + Phosphatidylglycerophosphate (dioctadecanoyl, n-C18:0)  (cytosol)
   Genes: Q9E_RS15485
   MetaNetX MNXR69698

19. phosphatidylglycerol phosphate phosphatase (n-C18:0) (PGPP180), EC 3.1.3.27
   H2O + Phosphatidylglycerophosphate (dioctadecanoyl, n-C18:0) => Phosphatidylglycerol (dioctadecanoyl, n-C18:0) + phosphate  (cytosol)
   MetaNetX MNXR69686

20. stearoyl-cardiolipin synthase (CLPNS180), EC 2.7.8.-
   2 Phosphatidylglycerol (dioctadecanoyl, n-C18:0) <=> cardiolipin (tetraoctadecanoyl, n-C18:0) + Glycerol  (cytosol)
   Genes: Q9E_RS12555 or Q9E_RS06650
   MetaNetX MNXR80555

21. myristoyl-cardiolipin synthase (CLPNS140), EC 2.7.8.-
   2 Phosphatidylglycerol (ditetradecanoyl, n-C14:0) <=> cardiolipin (tetratetradecanoyl, n-C14:0) + Glycerol  (cytosol)
   Genes: Q9E_RS12555 or Q9E_RS06650
   MetaNetX MNXR94338

22. palmitoyl-cardiolipin synthase (CLPNS160), EC 2.7.8.-
   2 Phosphatidylglycerol (dihexadecanoyl, n-C16:0) <=> cardiolipin (tetrahexadecanoyl, n-C16:0) + Glycerol  (cytosol)
   Genes: Q9E_RS06650 or Q9E_RS12555
   MetaNetX MNXR80553

23. anteisopentadecanoyl-cardiolipin synthase (CLPNSAI15), EC 2.7.8.-
   2 Phosphatidylglycerol (12-methyl-tetradecanoyl, anteiso-C15) <=> cardiolipin (12-methyl-tetradecanoyl, anteiso-C15) + Glycerol  (cytosol)
   Genes: Q9E_RS12555 or Q9E_RS06650
   MetaNetX MNXR80560

24. anteisoheptadecanoyl-cardiolipin synthase (CLPNSAI17), EC 2.7.8.-
   2 Phosphatidylglycerol (14-methyl-hexadecanoyl, anteiso-C17) <=> cardiolipin (14-methyl-hexadecanoyl, anteiso-C17) + Glycerol  (cytosol)
   Genes: Q9E_RS06650 or Q9E_RS12555
   MetaNetX MNXR80557

25. isotetradecanoyl-cardiolipin synthase (CLPNSI14), EC 2.7.8.-
   2 Phosphatidylglycerol (12-methyltridecanoyl, iso-C14) <=> cardiolipin (12-methyl-tridecanoyl, iso-C14) + Glycerol  (cytosol)
   Genes: Q9E_RS12555 or Q9E_RS06650
   MetaNetX MNXR80558

26. isopentadecanoyl-cardiolipin synthase (CLPNSI15), EC 2.7.8.-
   2 Phosphatidylglycerol (13-methyltetradecanoyl, iso-C15) <=> cardiolipin (13-methyl-tetradecanoyl, iso-C15) + Glycerol  (cytosol)
   Genes: Q9E_RS12555 or Q9E_RS06650
   MetaNetX MNXR80559

27. isohexadecanoyl-cardiolipin synthase (CLPNSI16), EC 2.7.8.-
   2 Phosphatidylglycerol (14-methylpentadecanoyl, iso-C16) <=> cardiolipin (14-methyl-pentadecanoyl, iso-C16) + Glycerol  (cytosol)
   Genes: Q9E_RS06650 or Q9E_RS12555
   MetaNetX MNXR80561

28. isoheptadecanoyl-cardiolipin synthase (CLPNSI17), EC 2.7.8.-
   2 Phosphatidylglycerol (15-methyl-hexadecanoyl, iso-C17) <=> cardiolipin (15-methyl-hexadecanoyl, iso-C17) + Glycerol  (cytosol)
   Genes: Q9E_RS06650 or Q9E_RS12555
   MetaNetX MNXR80556

29. Glycerol dehydrogenase (GLYCDx), EC 1.1.1.6
   Glycerol + NAD+ => glycerone + H+ + NADH  (cytosol)
   Genes: Q9E_RS15510 or Q9E_RS13785 or Q9E_RS05750
   MetaNetX MNXR69172

30. Glycerol Kinase (GLYK), EC 2.7.1.30
   ATP + Glycerol => ADP + Glycerol 3-phosphate + H+  (cytosol)
   Genes: Q9E_RS08825
   Rhea 21647; KEGG R00847; MetaNetX MNXR100348

31. glycerol-3-phosphate acyltransferase (C12:0) (G3PAT120), EC 2.3.1.15
   Dodecanoyl-ACP (n-C12:0ACP) + Glycerol 3-phosphate => 1-acyl-sn-glycerol 3-phosphate(2-) + acyl carrier protein  (cytosol)
   Genes: unknown gene and Q9E_RS15645
   MetaNetX MNXR55513

32. 1-tetradecanoyl-sn-glycerol 3-phosphate O-acyltransferase (n-C12:0) (AGPAT120), EC 2.3.1.51
   1-acyl-sn-glycerol 3-phosphate(2-) + Dodecanoyl-ACP (n-C12:0ACP) => acyl carrier protein + 1,2-didodecanoyl-sn-glycerol 3-phosphate  (cytosol)
   Genes: Q9E_RS11680
   MetaNetX MNXR68311

33. CDP-diacylglycerol synthetase (n-C12:0) (DASYN120), EC 2.7.7.41
   CTP + H+ + 1,2-didodecanoyl-sn-glycerol 3-phosphate => CDP-1,2-didodecanoylglycerol + Diphosphate  (cytosol)
   Genes: Q9E_RS10630
   MetaNetX MNXR68647

34. Phosphatidylglycerol synthase (n-C12:0) (PGSA120), EC 2.7.8.5
   CDP-1,2-didodecanoylglycerol + Glycerol 3-phosphate => CMP + H+ + Phosphatidylglycerophosphate (didodecanoyl, n-C12:0)  (cytosol)
   Genes: Q9E_RS15485
   MetaNetX MNXR69692

35. Lysophospholipase L1 (2-acylglycerophosphotidate, n-C12:0) (LPLIPAL1A120), EC 3.1.1.5
   1-acyl-sn-glycerol 3-phosphate(2-) + H2O => laurate + Glycerol 3-phosphate + H+  (cytosol)
   Genes: Q9E_RS18590
   MetaNetX MNXR3269

36. glycerol-3-phosphate acyltransferase (C14:0) (G3PAT140), EC 2.3.1.15
   Glycerol 3-phosphate + Myristoyl-ACP (n-C14:0ACP) => 1-tetradecanoyl-sn-glycerol 3-phosphate + acyl carrier protein  (cytosol)
   Genes: unknown gene and Q9E_RS15645
   MetaNetX MNXR69065

37. 1-tetradecanoyl-sn-glycerol 3-phosphate O-acyltransferase (n-C14:0) (AGPAT140), EC 2.3.1.51
   1-tetradecanoyl-sn-glycerol 3-phosphate + Myristoyl-ACP (n-C14:0ACP) => acyl carrier protein + 1,2-ditetradecanoyl-sn-glycerol 3-phosphate  (cytosol)
   Genes: Q9E_RS11680
   MetaNetX MNXR81582

38. Lysophospholipase L1 (2-acylglycerophosphotidate, n-C14:0) (LPLIPAL1A140), EC 3.1.1.5
   1-tetradecanoyl-sn-glycerol 3-phosphate + H2O => Glycerol 3-phosphate + H+ + tetradecanoate (n-C14:0)  (cytosol)
   Genes: Q9E_RS18590
   MetaNetX MNXR3270

39. glycerol-3-phosphate acyltransferase (C14:1) (G3PAT141), EC 2.3.1.15
   Glycerol 3-phosphate + cis-tetradec-7-enoyl-[acyl-carrier protein] (n-C14:1) => 1-tetradec-7-enoyl-sn-glycerol 3-phosphate + acyl carrier protein  (cytosol)
   Genes: Q9E_RS15645 and unknown gene
   MetaNetX MNXR69066

40. 1-tetradec-7-enoyl-sn-glycerol 3-phosphate O-acyltransferase (n-C14:1) (AGPAT141), EC 2.3.1.51
   1-tetradec-7-enoyl-sn-glycerol 3-phosphate + cis-tetradec-7-enoyl-[acyl-carrier protein] (n-C14:1) => acyl carrier protein + 1,2-ditetradec-7-enoyl-sn-glycerol 3-phosphate  (cytosol)
   Genes: Q9E_RS11680
   MetaNetX MNXR68313

41. CDP-diacylglycerol synthetase (n-C14:1) (DASYN141), EC 2.7.7.41
   CTP + H+ + 1,2-ditetradec-7-enoyl-sn-glycerol 3-phosphate => CDP-1,2-ditetradec-7-enoylglycerol + Diphosphate  (cytosol)
   Genes: Q9E_RS10630
   MetaNetX MNXR68649

42. Phosphatidylglycerol synthase (n-C14:1) (PGSA141), EC 2.7.8.5
   CDP-1,2-ditetradec-7-enoylglycerol + Glycerol 3-phosphate => CMP + H+ + Phosphatidylglycerophosphate (ditetradec-7-enoyl, n-C14:1)  (cytosol)
   Genes: Q9E_RS15485
   MetaNetX MNXR69694

43. Lysophospholipase L1 (2-acylglycerophosphotidate, n-C14:1) (LPLIPAL1A141), EC 3.1.1.5
   1-tetradec-7-enoyl-sn-glycerol 3-phosphate + H2O => Glycerol 3-phosphate + H+ + tetradecenoate (n-C14:1)  (cytosol)
   Genes: Q9E_RS18590
   MetaNetX MNXR69333

44. glycerol-3-phosphate acyltransferase (C16:0) (G3PAT160), EC 2.3.1.15
   Glycerol 3-phosphate + Palmitoyl-ACP (n-C16:0ACP) => 1-hexadecanoyl-sn-glycerol 3-phosphate + acyl carrier protein  (cytosol)
   Genes: Q9E_RS15645 and unknown gene
   MetaNetX MNXR69067

45. palmitoyl-1-acylglycerol-3-phosphate O-acyltransferase (ACOAAGPAT160), EC 2.3.1.51
   1-hexadecanoyl-sn-glycerol 3-phosphate + Palmitoyl-CoA (n-C16:0CoA) => CoA + 1,2-dihexadecanoyl-sn-glycerol 3-phosphate  (cytosol)
   Genes: Q9E_RS11680
   MetaNetX MNXR94332

46. CDP-diacylglycerol synthetase (n-C16:0) (DASYN160), EC 2.7.7.41
   CTP + H+ + 1,2-dihexadecanoyl-sn-glycerol 3-phosphate => CDP-1,2-dihexadecanoylglycerol + Diphosphate  (cytosol)
   Genes: Q9E_RS10630
   MetaNetX MNXR82153

47. Phosphatidylglycerol synthase (n-C16:0) (PGSA160), EC 2.7.8.5
   CDP-1,2-dihexadecanoylglycerol + Glycerol 3-phosphate => CMP + H+ + Phosphatidylglycerophosphate (dihexadecanoyl, n-C16:0)  (cytosol)
   Genes: Q9E_RS15485
   MetaNetX MNXR69695

48. 1-hexadecanoyl-sn-glycerol 3-phosphate O-acyltransferase (n-C16:0) (AGPAT160), EC 2.3.1.51
   1-hexadecanoyl-sn-glycerol 3-phosphate + Palmitoyl-ACP (n-C16:0ACP) => acyl carrier protein + 1,2-dihexadecanoyl-sn-glycerol 3-phosphate  (cytosol)
   Genes: Q9E_RS11680
   MetaNetX MNXR81583

49. Lysophospholipase L1 (2-acylglycerophosphotidate, n-C16:0) (LPLIPAL1A160), EC 3.1.1.5
   1-hexadecanoyl-sn-glycerol 3-phosphate + H2O => Glycerol 3-phosphate + H+ + Hexadecanoate (n-C16:0)  (cytosol)
   Genes: Q9E_RS18590
   MetaNetX MNXR69334

50. glycerol-3-phosphate acyltransferase (C16:1) (G3PAT161), EC 2.3.1.15
   Glycerol 3-phosphate + cis-hexadec-9-enoyl-[acyl-carrier protein] (n-C16:1) => 1-hexadec-9-enoyl-sn-glycerol 3-phosphate + acyl carrier protein  (cytosol)
   Genes: Q9E_RS15645 and unknown gene
   MetaNetX MNXR82925

51. 1-hexadec-7-enoyl-sn-glycerol 3-phosphate O-acyltransferase (n-C16:1) (AGPAT161), EC 2.3.1.51
   1-hexadec-9-enoyl-sn-glycerol 3-phosphate + cis-hexadec-9-enoyl-[acyl-carrier protein] (n-C16:1) => acyl carrier protein + 1,2-dihexadec-9-enoyl-sn-glycerol 3-phosphate  (cytosol)
   Genes: Q9E_RS11680
   MetaNetX MNXR81585

52. CDP-diacylglycerol synthetase (n-C16:1) (DASYN161), EC 2.7.7.41
   CTP + H+ + 1,2-dihexadec-9-enoyl-sn-glycerol 3-phosphate => CDP-1,2-dihexadec-9-enoylglycerol + Diphosphate  (cytosol)
   Genes: Q9E_RS10630
   MetaNetX MNXR68652

53. Phosphatidylglycerol synthase (n-C16:1) (PGSA161), EC 2.7.8.5
   CDP-1,2-dihexadec-9-enoylglycerol + Glycerol 3-phosphate => CMP + H+ + Phosphatidylglycerophosphate (dihexadec-9-enoyl, n-C16:1)  (cytosol)
   Genes: Q9E_RS15485
   MetaNetX MNXR69697

54. Lysophospholipase L1 (2-acylglycerophosphotidate, n-C16:1) (LPLIPAL1A161), EC 3.1.1.5
   1-hexadec-9-enoyl-sn-glycerol 3-phosphate + H2O => Glycerol 3-phosphate + H+ + Hexadecenoate (n-C16:1)  (cytosol)
   Genes: Q9E_RS18590
   MetaNetX MNXR80380

55. glycerol-3-phosphate acyltransferase (C18:0) (G3PAT180), EC 2.3.1.15
   Glycerol 3-phosphate + Octadecanoyl-ACP (n-C18:0ACP) => 1-octadecanoyl-sn-glycerol 3-phosphate + acyl carrier protein  (cytosol)
   Genes: Q9E_RS15645 and unknown gene
   MetaNetX MNXR82926

56. 1-octadecanoyl-sn-glycerol 3-phosphate O-acyltransferase (n-C18:0) (AGPAT180), EC 2.3.1.51
   1-octadecanoyl-sn-glycerol 3-phosphate + Octadecanoyl-ACP (n-C18:0ACP) => acyl carrier protein + 1,2-dioctadecanoyl-sn-glycerol 3-phosphate  (cytosol)
   Genes: Q9E_RS11680
   MetaNetX MNXR81586

57. Phosphatidate phosphatase (n-C18:0) (PAPA180), EC 3.1.3.4
   H2O + 1,2-dioctadecanoyl-sn-glycerol 3-phosphate => 1,2-Diacyl-sn-glycerol (dioctadecanoyl, n-C18:0) + phosphate  (cytosol)
   MetaNetX MNXR94236

58. diacylglycerol kinase (n-C18:0) (DAGK180), EC 2.7.1.107
   1,2-Diacyl-sn-glycerol (dioctadecanoyl, n-C18:0) + ATP => ADP + H+ + 1,2-dioctadecanoyl-sn-glycerol 3-phosphate  (cytosol)
   Genes: Q9E_RS10225
   MetaNetX MNXR94183

59. Lysophospholipase L1 (2-acylglycerophosphotidate, n-C18:0) (LPLIPAL1A180), EC 3.1.1.5
   1-octadecanoyl-sn-glycerol 3-phosphate + H2O => Glycerol 3-phosphate + H+ + octadecanoate (n-C18:0)  (cytosol)
   Genes: Q9E_RS18590
   MetaNetX MNXR69336

60. glycerol-3-phosphate acyltransferase (C18:1) (G3PAT181), EC 2.3.1.15
   Glycerol 3-phosphate + cis-octadec-11-enoyl-[acyl-carrier protein] (n-C18:1) => 1-octadec-11-enoyl-sn-glycerol 3-phosphate + acyl carrier protein  (cytosol)
   Genes: unknown gene and Q9E_RS15645
   MetaNetX MNXR82928

61. 1-octadec-7-enoyl-sn-glycerol 3-phosphate O-acyltransferase (n-C18:1) (AGPAT181), EC 2.3.1.51
   1-octadec-11-enoyl-sn-glycerol 3-phosphate + cis-octadec-11-enoyl-[acyl-carrier protein] (n-C18:1) => acyl carrier protein + 1,2-dioctadec-11-enoyl-sn-glycerol 3-phosphate  (cytosol)
   Genes: Q9E_RS11680
   MetaNetX MNXR81588

62. CDP-diacylglycerol synthetase (n-C18:1) (DASYN181), EC 2.7.7.41
   CTP + H+ + 1,2-dioctadec-11-enoyl-sn-glycerol 3-phosphate => CDP-1,2-dioctadec-11-enoylglycerol + Diphosphate  (cytosol)
   Genes: Q9E_RS10630
   MetaNetX MNXR68654

63. Phosphatidylglycerol synthase (n-C18:1) (PGSA181), EC 2.7.8.5
   CDP-1,2-dioctadec-11-enoylglycerol + Glycerol 3-phosphate => CMP + H+ + Phosphatidylglycerophosphate (dioctadec-11-enoyl, n-C18:1)  (cytosol)
   Genes: Q9E_RS15485
   MetaNetX MNXR69699

64. Lysophospholipase L1 (2-acylglycerophosphotidate, n-C18:1) (LPLIPAL1A181), EC 3.1.1.5
   1-octadec-11-enoyl-sn-glycerol 3-phosphate + H2O => Glycerol 3-phosphate + H+ + octadecenoate (n-C18:1)  (cytosol)
   Genes: Q9E_RS18590
   MetaNetX MNXR69337

65. anteisopentadecanoyl-glycerol-3-phosphate O-acyltransferase (G3PATAI15), EC 2.3.1.15
   fa4coa,Anteiso-C15:0 CoA Anteisopentadecanoyl-CoA + Glycerol 3-phosphate + H+ => 1-anteisopentadecanoyl-sn-glycerol 3-phosphate (12-methyl-tetradecanoyl, anteiso-C15) + CoA  (cytosol)
   Genes: unknown gene and Q9E_RS15645
   MetaNetX MNXR28666

66. anteisopentadecanoyl-1-acylglycerol-3-phosphate O-acyltransferase (ACOAAGPATAI15), EC 2.3.1.51
   1-anteisopentadecanoyl-sn-glycerol 3-phosphate (12-methyl-tetradecanoyl, anteiso-C15) + fa4coa,Anteiso-C15:0 CoA Anteisopentadecanoyl-CoA => CoA + H+ + 1,2-dianteisopentadecanoyl-sn-glycerol 3-phosphate (12-methyl-tetradecanoyl, anteiso-C15)  (cytosol)
   Genes: Q9E_RS11680
   MetaNetX MNXR28675

67. anteisopentadecanoyl-phosphatidate cytidylyltransferase (DASYNAI15), EC 2.7.7.41
   CTP + H+ + 1,2-dianteisopentadecanoyl-sn-glycerol 3-phosphate (12-methyl-tetradecanoyl, anteiso-C15) => CDP-1,2-dianteisopentadecanoylglycerol (12-methyl-tetradecanoyl, anteiso-C15) + Diphosphate  (cytosol)
   Genes: Q9E_RS10630
   MetaNetX MNXR80505

68. anteisopentadecanoyl-CDPdiacylglycerolsn-glycerol-3-phosphate 3-phosphatidyltransferase (PGSAAI15), EC 2.7.8.5
   CDP-1,2-dianteisopentadecanoylglycerol (12-methyl-tetradecanoyl, anteiso-C15) + Glycerol 3-phosphate => CMP + H+ + Phosphatidylglycerophosphate (12-methyl-tetradecanoyl, anteiso-C15)  (cytosol)
   Genes: Q9E_RS15485
   MetaNetX MNXR28720

69. anteisoheptadecanoyl-glycerol-3-phosphate O-acyltransferase (G3PATAI17), EC 2.3.1.15
   fa12coa,Anteiso-C17:0 CoA Anteisoheptadecanoyl-CoA + Glycerol 3-phosphate => 1-anteisoheptadecanoyl-sn-glycerol 3-phosphate (14-methyl-hexadecanoyl, anteiso-C17) + CoA  (cytosol)
   Genes: Q9E_RS15645 and unknown gene
   MetaNetX MNXR28663

70. anteisoheptadecanoyl-1-acylglycerol-3-phosphate O-acyltransferase (ACOAAGPATAI17), EC 2.3.1.51
   1-anteisoheptadecanoyl-sn-glycerol 3-phosphate (14-methyl-hexadecanoyl, anteiso-C17) + fa12coa,Anteiso-C17:0 CoA Anteisoheptadecanoyl-CoA => CoA + 1,2-dianteisoheptadecanoyl-sn-glycerol 3-phosphate (14-methyl-hexadecanoyl, anteiso-C17)  (cytosol)
   Genes: Q9E_RS11680
   MetaNetX MNXR28671

71. anteisoheptadecanoyl-phosphatidate cytidylyltransferase (DASYNAI17), EC 2.7.7.41
   CTP + H+ + 1,2-dianteisoheptadecanoyl-sn-glycerol 3-phosphate (14-methyl-hexadecanoyl, anteiso-C17) => CDP-1,2-dianteisoheptadecanoylglycerol (14-methyl-hexadecanoyl, anteiso-C17) + Diphosphate  (cytosol)
   Genes: Q9E_RS10630
   MetaNetX MNXR80502

72. anteisoheptadecanoyl-CDPdiacylglycerolsn-glycerol-3-phosphate 3-phosphatidyltransferase (PGSAAI17), EC 2.7.8.5
   CDP-1,2-dianteisoheptadecanoylglycerol (14-methyl-hexadecanoyl, anteiso-C17) + Glycerol 3-phosphate => CMP + H+ + Phosphatidylglycerophosphate (14-methyl-hexadecanoyl, anteiso-C17)  (cytosol)
   Genes: Q9E_RS15485
   MetaNetX MNXR28717

73. anteisoheptadecanoyl-Phosphatidylglycerophosphate phosphohydrolase (PGPPAI17), EC 3.1.3.27
   H2O + Phosphatidylglycerophosphate (14-methyl-hexadecanoyl, anteiso-C17) => Phosphatidylglycerol (14-methyl-hexadecanoyl, anteiso-C17) + phosphate  (cytosol)
   MetaNetX MNXR28723

74. anteisoheptadecanoyl-CDPdiacylglycerol-serine O-phosphatidyltransferase (PSSAAI17), EC 2.7.8.8
   CDP-1,2-dianteisoheptadecanoylglycerol (14-methyl-hexadecanoyl, anteiso-C17) + L-serine => CMP + H+ + Phosphatidylserine (14-methyl-hexadecanoyl, anteiso-C17)  (cytosol)
   MetaNetX MNXR28684

75. anteisoheptadecanoyl-phosphatidylserine decarboxylase (PSDAI17), EC 4.1.1.65
   H+ + Phosphatidylserine (14-methyl-hexadecanoyl, anteiso-C17) => CO2 + Phosphatidylethanolamine (14-methyl-hexadecanoyl, anteiso-C17)  (cytosol)
   MetaNetX MNXR28690

76. anteisoheptadecanoyl-phosphatidic acid phosphatase (PAAI17P), EC 3.1.3.4
   H2O + 1,2-dianteisoheptadecanoyl-sn-glycerol 3-phosphate (14-methyl-hexadecanoyl, anteiso-C17) => 1,2-Dianteisoheptadecanoyl-sn-glycerol + phosphate  (cytosol)
   MetaNetX MNXR28696

77. anteisoheptadecanoyl-UDP-glucosyltransferase (monoglucosyl) (AIHDUDPMG)
   1,2-Dianteisoheptadecanoyl-sn-glycerol + UDPglucose <=> H+ + Monoglucosyl-1,2 dianteisoheptadecanoylglycerol + UDP  (cytosol)
   MetaNetX MNXR80529

78. anteisoheptadecanoyl-UDP-glucosyltransferase (diglucosyl) (AIHDUPDG)
   Monoglucosyl-1,2 dianteisoheptadecanoylglycerol + UDPglucose <=> Diglucosyl-1,2 dianteisoheptadecanoylglycerol + H+ + UDP  (cytosol)
   MetaNetX MNXR80520

79. anteisoheptadecanoyl-Diacylglycerol kinase (IAHDGK), EC 2.7.1.107
   1,2-Dianteisoheptadecanoyl-sn-glycerol + ATP => ADP + H+ + 1,2-dianteisoheptadecanoyl-sn-glycerol 3-phosphate (14-methyl-hexadecanoyl, anteiso-C17)  (cytosol)
   Genes: Q9E_RS10225
   MetaNetX MNXR28711